# Cardiolipin Biosynthesis CL(16:1(9Z)/16:1(9Z)/18:0/18:1(11Z)) (SMP0098693, PW099716)

Organism: Drosophila melanogaster
Category: Metabolic

## Reactions
1. NADH + Dihydroxyacetone phosphate + Hydrogen Ion => NAD + Glycerol 3-phosphate; enzyme: Glycerol-3-phosphate dehydrogenase [NAD(+)], cytoplasmic (Gpdh)
2. Palmitoleyl-CoA + Glycerol 3-phosphate => Coenzyme A + LPA(16:1(9Z)/0:0); enzyme: BcDNA.GH07066 (mino)
3. LPA(16:1(9Z)/0:0) + Palmitoleyl-CoA => Coenzyme A + PA(16:1(9Z)/16:1(9Z)); enzyme: 1-acyl-sn-glycerol-3-phosphate acyltransferase (Agpat1)
4. Transport: PA(16:1(9Z)/16:1(9Z)) [Mitochondrial Outer Membrane] => PA(16:1(9Z)/16:1(9Z)) [Mitochondrial Inner Membrane]
5. Cytidine triphosphate + PA(16:1(9Z)/16:1(9Z)) => CDP-DG(16:1(9Z)/16:1(9Z)) + Pyrophosphate; enzyme: Phosphatidate cytidylyltransferase (CdsA-RA); EC 2.7.7.41
6. CDP-DG(16:1(9Z)/16:1(9Z)) + Glycerol 3-phosphate => Cytidine monophosphate + PGP(16:1(9Z)/16:1(9Z)); enzyme: CDP-diacylglycerol--glycerol-3-phosphate 3-phosphatidyltransferase (PL D); EC 2.7.8.5
7. PGP(16:1(9Z)/16:1(9Z)) + Water => PG(16:1(9Z)/16:1(9Z)) + Phosphate; enzyme: Phosphatidylglycerophosphatase and protein-tyrosine phosphatase 1 (PTPMT1)
8. PG(16:1(9Z)/16:1(9Z)) + CDP-DG(18:0/18:1(11Z)) => Cytidine monophosphate + CL(16:1(9Z)/16:1(9Z)/18:0/18:1(11Z)); enzyme: Probable cardiolipin synthase (CMP-forming) (CLS)

## Linked pathways
Glycolysis via Dihydroxyacetone phosphate

## Proteins
Phosphatidate cytidylyltransferase (CdsA-RA, B6IDT4); BcDNA.GH07066 (mino, Q9Y137); 1-acyl-sn-glycerol-3-phosphate acyltransferase (Agpat1, Q9VYJ4); Glycerol-3-phosphate dehydrogenase [NAD(+)], cytoplasmic (Gpdh, Q9VML0); CDP-diacylglycerol--glycerol-3-phosphate 3-phosphatidyltransferase (PL D, Q9VE36); Phosphatidylglycerophosphatase and protein-tyrosine phosphatase 1 (PTPMT1, Q9VCI6); Probable cardiolipin synthase (CMP-forming) (CLS, Q9VBN4)

## Metabolites
CDP-DG(16:1(9Z)/16:1(9Z)); CDP-DG(18:0/18:1(11Z)); CL(16:1(9Z)/16:1(9Z)/18:0/18:1(11Z)); Coenzyme A; Cytidine monophosphate; Cytidine triphosphate; Dihydroxyacetone phosphate; Glycerol 3-phosphate; Hydrogen Ion; LPA(16:1(9Z)/0:0); NAD; NADH; PA(16:1(9Z)/16:1(9Z)); PG(16:1(9Z)/16:1(9Z)); PGP(16:1(9Z)/16:1(9Z)); Palmitoleyl-CoA; Phosphate; Pyrophosphate; Water

## Summary
Cardiolipin (CL) is an important component of the inner mitochondrial membrane where it constitutes about 20% of the total lipid composition. It is essential for the optimal function of numerous enzymes that are involved in mitochondrial energy metabolism (Wikipedia). Cardiolipin biosynthesis occurs mainly in the mitochondria, but there also exists an alternative synthesis route for CDP-diacylglycerol that takes place in the endoplasmic reticulum. This second route may supplement this pathway. All membrane-localized enzymes are coloured dark green in the image. First, dihydroxyacetone phosphate (or glycerone phosphate) from glycolysis is used by the cytosolic enzyme glycerol-3-phosphate dehydrogenase [NAD(+)] to synthesize sn-glycerol 3-phosphate. Second, the mitochondrial outer membrane enzyme glycerol-3-phosphate acyltransferase esterifies an acyl-group to the sn-1 position of sn-glycerol 3-phosphate to form 1-acyl-sn-glycerol 3-phosphate (lysophosphatidic acid or LPA). Third, the enzyme 1-acyl-sn-glycerol-3-phosphate acyltransferase converts LPA into phosphatidic acid (PA or 1,2-diacyl-sn-glycerol 3-phosphate) by esterifying an acyl-group to the sn-2 position of the glycerol backbone. PA is then transferred to the inner mitochondrial membrane to continue cardiolipin synthesis. Fourth, magnesium-dependent phosphatidate cytidylyltransferase catalyzes the conversion of PA into CDP-diacylglycerol. Fifth, CDP-diacylglycerol--glycerol-3-phosphate 3-phosphatidyltransferase synthesizes phosphatidylglycerophosphate (PGP). Sixth, phosphatidylglycerophosphatase and protein-tyrosine phosphatase dephosphorylates PGP to form phosphatidylglycerol (PG). Last, cardiolipin synthase catalyzes the synthesis of cardiolipin by transferring a phosphatidyl group from a second CDP-diacylglycerol to PG. It requires a divalent metal cation cofactor.